Steroid hormone biosynthesis in Belliella baltica (strain DSM 15883 / CIP 108006 / LMG 21964 / BA134)
Subsystem of Path2Models BMID000000142667, a genome-scale metabolic model of Belliella baltica (strain DSM 15883 / CIP 108006 / LMG 21964 / BA134). It holds 1 reaction and 1 gene.
The model assigns no subsystems; reactions are grouped by the KEGG pathway of their KEGG reaction, so a group may be only a fragment of its pathway. Arrows are two-way because the pipeline did not curate directions.

reaction | equation | compartment | EC | gene rule | PMID
MNXR5923_i: Pregnanediol:NAD+ oxidoreductase | H(+) + NADH(2-) + 3beta-hydroxy-5beta-pregnan-20-one ⇌ Pregnanediol + NAD(+) | intracellular | 1.1.1.53 | Belba_1029 | -